A KEGG organism pathway
Organism: Rhizobium leguminosarum bv. trifolii WSM1325 (Prokaryotes > Bacteria > Alphaproteobacteria > Rhizobium)
Projected from a reference pathway through KEGG orthologs, so not all of it need apply to this organism.

## Genes
- Rleg_1914: transcription-repair coupling factor [K03723; EC 5.6.2.4]
- Rleg_5725: DEAD/DEAH box helicase domain protein [K03723; EC 5.6.2.4]
- Rleg_1926: excinuclease ABC, A subunit [K03701]
- Rleg_2498: excinuclease ABC, B subunit [K03702]
- Rleg_1232: excinuclease ABC, C subunit [K03703]
- Rleg_5468: pathogenesis-related protein [K03657; EC 5.6.2.4]
- Rleg_0258: UvrD/REP helicase [K03657; EC 5.6.2.4]
- Rleg_2822: UvrD/REP helicase [K03657; EC 5.6.2.4]
- Rleg_4423: DNA polymerase I [K02335; EC 2.7.7.7]
- Rleg_2840: DNA ligase, NAD-dependent [K01972; EC 6.5.1.2]

Name of this pathway: Nucleotide excision repair - Rhizobium leguminosarum bv. trifolii WSM1325
KEGG pathway rlg03420
Class: Genetic Information Processing > Replication and repair

Nucleotide excision repair (NER) is a mechanism to recognize and repair bulky DNA damage caused by compounds, environmental carcinogens, and exposure to UV-light. In humans hereditary defects in the NER pathway are linked to at least three diseases: xeroderma pigmentosum (XP), Cockayne syndrome (CS), and trichothiodystrophy (TTD). The repair of damaged DNA involves at least 30 polypeptides within two different sub-pathways of NER known as transcription-coupled repair (TCR-NER) and global genome repair (GGR-NER). TCR refers to the expedited repair of lesions located in the actively transcribed strand of genes by RNA polymerase II (RNAP II). In GGR-NER the first step of damage recognition involves XPC-hHR23B complex together with XPE complex (in prokaryotes, uvrAB complex). The following steps of GGR-NER and TCR-NER are similar.
